A KEGG organism pathway
Organism: Methanosarcina barkeri Fusaro (Prokaryotes > Archaea > Methanobacteriota > Methanosarcina)
The steps and any description are KEGG's general ones. This genome's genes are matched to them by orthology.

Reactions:
  5-Oxoproline => L-Glutamate. ATP + 5-Oxoproline + 2 H2O <=> ADP + Orthophosphate + L-Glutamate (R00251, EC 3.5.2.9). Catalysed by 5-oxoprolinase (ATP-hydrolysing): Mbar_A3345.
  NADPH + Glutathione disulfide => NADP+ + Glutathione. 2 Glutathione + NADP+ <=> Glutathione disulfide + NADPH + H+ (R00115, EC 1.8.1.7). Catalysed by glutathione reductase (NADPH): Mbar_A0570, Mbar_A3561.
  Cys-Gly => Glycine + L-Cysteine. Cys-Gly + H2O <=> L-Cysteine + Glycine (R00899, EC 3.4.11.2, 3.4.13.-). Catalysed by aminopeptidase N: Mbar_A2053; dipeptidase D: Mbar_A3039.
  R-S-Cysteinylglycine => S-Substituted L-cysteine + Glycine. R-S-Cysteinylglycine + H2O <=> S-Substituted L-cysteine + Glycine (R04951, EC 3.4.11.2, 3.4.13.-). Catalysed by aminopeptidase N: Mbar_A2053; dipeptidase D: Mbar_A3039.
  L-Ornithine => Putrescine. L-Ornithine <=> Putrescine + CO2 (R00670, EC 4.1.1.17). Catalysed by ornithine decarboxylase: Mbar_A2177.

Other genes on the map:
  [EC:3.4.13.-]

Name of this pathway: Glutathione metabolism - Methanosarcina barkeri Fusaro
KEGG pathway mba00480
Class: Metabolism > Metabolism of other amino acids
